Phospholipid Biosynthesis CL(14:0/16:1(9Z)/18:1(9Z)/14:0) (PW621128)

Organism: Bacteroides fluxus YIT 12057
Category: Metabolic
Propagated by homology from PW001042

Reactions among these elements:
1. PG(18:1(9Z)/14:0) + PG(14:0/16:1(9Z)) => Glycerol + CL(14:0/16:1(9Z)/18:1(9Z)/14:0); catalysed by cardiolipin synthase
2. LysoPA(14:0/0:0) + Palmitoleyl-CoA => Coenzyme A + PA(14:0/16:1(9Z)); catalysed by 1-Acyl-sn-glycerol-3-phosphate acyltransferase
3. PA(14:0/16:1(9Z)) + Hydrogen Ion + Cytidine triphosphate => Pyrophosphate + CDP-DG(14:0/16:1(9Z)); catalysed by Phosphatidate cytidylyltransferase

Proteins:
Glycerol-3-phosphate dehydrogenase; 1-acyl-sn-glycerol-3-phosphate acyltransferase; Phosphatidate cytidylyltransferase; Cardiolipin synthase; CDP-diacylglycerol--serine O-phosphatidyltransferase; Phosphatidylglycerophosphatase A; Pyruvate dehydrogenase

Genes in the diagram:
HMPREF9446_02683, HMPREF9446_03891, HMPREF9446_00754, HMPREF9446_01513, HMPREF9446_01189, HMPREF9446_01671, HMPREF9446_01451, HMPREF9446_00874, HMPREF9446_00784, HMPREF9446_01480

Metabolites:
acyl-[acp] ; a holo-[acyl-carrier protein]; Carbon dioxide; CDP-DG(14:0/16:1(9Z)); CDP-DG(18:1(9Z)/14:0); CL(14:0/16:1(9Z)/18:1(9Z)/14:0); Coenzyme A; Cytidine monophosphate; Cytidine triphosphate; Dihydroxyacetone phosphate; Ethanolamine; Glycerol; Glycerol 3-phosphate; Hydrogen Ion; L-Serine; LysoPA(14:0/0:0); NADP; NADPH; PA(14:0/16:1(9Z)); Palmitoleyl-CoA; PE(14:0/16:1(9Z)); PG(14:0/16:1(9Z)); PG(18:1(9Z)/14:0); PGP(18:1(9Z)/14:0); Phosphate; Protein; PS(14:0/16:1(9Z)); Pyrophosphate; Tetradecanoyl-CoA ; Water

Description:
Phospholipids are membrane components in E. coli. The major phospholipids of E. coli are phosphatidylethanolamine, phosphatidylglycerol, and cardiolipin. All phospholipids contain sn-glycerol-3-phosphate esterified with fatty acids at the sn-1 and sn-2 positions. The reaction starts from a glycerone phosphate (dihydroxyacetone phosphate) produced in glycolysis. The glycerone phosphate is transformed into an sn-glycerol 3-phosphate (glycerol 3 phosphate) by NADPH-driven glycerol-3-phosphate dehydrogenase. sn-Glycerol 3-phosphate is transformed to a 1-acyl-sn-glycerol 3-phosphate (lysophosphatidic acid). This can be achieved by an sn-glycerol-3-phosphate acyltransferase that interacts either with a long-chain acyl-CoA or with an acyl-[acp]. The 1-acyl-sn-glycerol 3-phosphate is transformed into a 1,2-diacyl-sn-glycerol 3-phosphate (phosphatidic acid) through a 1-acylglycerol-3-phosphate O-acyltransferase. This compound is then converted into a CPD-diacylglycerol through a CTP phosphatidate cytididyltransferase. CPD-diacylglycerol can be transformed either into an L-1-phosphatidylserine or an L-1-phosphatidylglycerol-phosphate through a phosphatidylserine synthase or a phosphatidylglycerophosphate synthase, respectively. The L-1-phosphatidylserine transforms into L-1-phosphatidylethanolamine through a phosphatidylserine decarboxylase. On the other hand, L-1-phosphatidylglycerol-phosphate gets transformed into an L-1-phosphatidyl-glycerol through a phosphatidylglycerophosphatase. These 2 products combine to produce a cardiolipin and an ethanolamine. The L-1 phosphatidyl-glycerol can also interact with cardiolipin synthase resulting in a glycerol and a cardiolipin.